2015_09_22_model (marichards/methanococcus): Purine Conversions
Organism: an organism or community that the file does not name
9 reactions and 6 genes.

1. ATP:inosine 5'-phosphotransferase, EC 2.7.1.73
   ATP + Inosine <-> ADP + IMP  (cytosol)
   Genes: mmp0418
   KEGG R01131

2. IMP:NAD+ oxidoreductase, EC 1.1.1.205
   H2O + NAD + IMP <-> H+ + NADH + XMP  (cytosol)
   Genes: mmp0133
   KEGG R01130

3. Xanthosine-5'-phosphate:L-glutamine amido-ligase (AMP-forming), EC 6.3.5.2
   H2O + ATP + L-Glutamine + XMP -> H+ + PPi + L-Glutamate + AMP + GMP  (cytosol)
   Genes: mmp0894 and mmp1445
   KEGG R01231

4. ATP:inosine 5'-phosphotransferase, EC 2.7.1.73
   ATP + Guanosine <-> ADP + GMP  (cytosol)
   Genes: mmp0418
   KEGG R01228

5. guanylate kinase (GMP:dATP), EC 2.7.4.8
   dATP + GMP -> dADP + GDP  (cytosol)

6. ATP:nucleoside-diphosphate phosphatransferase, EC 2.7.4.6
   ATP + dUDP <-> ADP + dUTP  (cytosol)
   Genes: mmp0283
   KEGG R02331

7. adenylate kinase (Inorganic triphosphate), EC 2.7.4.3
   H+ + AMP + Triphosphate -> ADP + PPi  (cytosol)

8. ATP:adenosine 5'-phosphotransferase, EC 2.7.1.20, 2.7.1.74
   ATP + Adenosine -> ADP + AMP  (cytosol)
   Genes: mmp0418
   KEGG R00185

9. ATP:AMP phosphotransferase, EC 2.7.4.3
   ATP + AMP -> 2 ADP  (cytosol)
   Genes: mmp1031
   KEGG R00127

Genes: mmp0418, mmp0283, mmp0133, mmp0894, mmp1445, mmp1031